Reactions with no subsystem in Saccharomyces cerevisiae S288C (part 116 of 128)
Subsystem of modelSCE_Glucoseoxidase (edkerk/pcSecYeastSpecies), a genome-scale metabolic model of Saccharomyces cerevisiae S288C. It holds 21269 reactions and 874 genes.

- 3358 H2O + 1679 ATP + 1679 GTP + 33 Ala-tRNA(Ala) + 37 Arg-tRNA(Arg) + 61 Asn-tRNA(Asn) + 50 Asp-tRNA(Asp) + 8 Cys-tRNA(Cys) + 37 Gln-tRNA(Gln) + 65 Glu-tRNA(Glu) + 29 Gly-tRNA(Gly) + 19 His-tRNA(His) + 70 Ile-tRNA(Ile) + 89 Leu-tRNA(Leu) + 41 Lys-tRNA(Lys) + 12 Met-tRNA(Met) + 44 Phe-tRNA(Phe) + 46 Pro-tRNA(Pro) + 68 Ser-tRNA(Ser) + 44 Thr-tRNA(Thr) + 10 Trp-tRNA(Trp) + 34 Tyr-tRNA(Tyr) + 42 Val-tRNA(Val) → 3358 H+ + 3358 phosphate + 1679 ADP + 1679 GDP + 33 tRNA(Ala) + 37 tRNA(Arg) + 61 tRNA(Asn) + 50 tRNA(Asp) + 8 tRNA(Cys) + 37 tRNA(Gln) + 65 tRNA(Glu) + 29 tRNA(Gly) + 19 tRNA(His) + 70 tRNA(Ile) + 89 tRNA(Leu) + 41 tRNA(Lys) + 12 tRNA(Met) + 44 tRNA(Phe) + 46 tRNA(Pro) + 68 tRNA(Ser) + 44 tRNA(Thr) + 10 tRNA(Trp) + 34 tRNA(Tyr) + 42 tRNA(Val) + YML029W_peptide in the cytoplasm. r_YML029W_peptide_translation, no gene assigned.
- 718 H2O + 359 ATP + 359 GTP + 11 Ala-tRNA(Ala) + 6 Arg-tRNA(Arg) + 10 Asn-tRNA(Asn) + 6 Asp-tRNA(Asp) + 6 Gln-tRNA(Gln) + 16 Glu-tRNA(Glu) + 8 Gly-tRNA(Gly) + His-tRNA(His) + 7 Ile-tRNA(Ile) + 21 Leu-tRNA(Leu) + 22 Lys-tRNA(Lys) + 2 Met-tRNA(Met) + 12 Phe-tRNA(Phe) + 4 Pro-tRNA(Pro) + 12 Ser-tRNA(Ser) + 5 Thr-tRNA(Thr) + 2 Trp-tRNA(Trp) + 13 Tyr-tRNA(Tyr) + 15 Val-tRNA(Val) → 718 H+ + 718 phosphate + 359 ADP + 359 GDP + 11 tRNA(Ala) + 6 tRNA(Arg) + 10 tRNA(Asn) + 6 tRNA(Asp) + 6 tRNA(Gln) + 16 tRNA(Glu) + 8 tRNA(Gly) + tRNA(His) + 7 tRNA(Ile) + 21 tRNA(Leu) + 22 tRNA(Lys) + 2 tRNA(Met) + 12 tRNA(Phe) + 4 tRNA(Pro) + 12 tRNA(Ser) + 5 tRNA(Thr) + 2 tRNA(Trp) + 13 tRNA(Tyr) + 15 tRNA(Val) + YML055W_peptide in the cytoplasm. r_YML055W_peptide_translation, no gene assigned.
- 642 H2O + 321 ATP + 321 GTP + 6 Ala-tRNA(Ala) + 8 Arg-tRNA(Arg) + 12 Asn-tRNA(Asn) + 6 Asp-tRNA(Asp) + 3 Cys-tRNA(Cys) + 8 Gln-tRNA(Gln) + 7 Glu-tRNA(Glu) + 8 Gly-tRNA(Gly) + 3 His-tRNA(His) + 12 Ile-tRNA(Ile) + 13 Leu-tRNA(Leu) + 9 Lys-tRNA(Lys) + 5 Met-tRNA(Met) + 9 Phe-tRNA(Phe) + 2 Pro-tRNA(Pro) + 19 Ser-tRNA(Ser) + 9 Thr-tRNA(Thr) + 3 Trp-tRNA(Trp) + 10 Tyr-tRNA(Tyr) + 8 Val-tRNA(Val) → 642 H+ + 642 phosphate + 321 ADP + 321 GDP + 6 tRNA(Ala) + 8 tRNA(Arg) + 12 tRNA(Asn) + 6 tRNA(Asp) + 3 tRNA(Cys) + 8 tRNA(Gln) + 7 tRNA(Glu) + 8 tRNA(Gly) + 3 tRNA(His) + 12 tRNA(Ile) + 13 tRNA(Leu) + 9 tRNA(Lys) + 5 tRNA(Met) + 9 tRNA(Phe) + 2 tRNA(Pro) + 19 tRNA(Ser) + 9 tRNA(Thr) + 3 tRNA(Trp) + 10 tRNA(Tyr) + 8 tRNA(Val) + YML077W_peptide in the cytoplasm. r_YML077W_peptide_translation, no gene assigned.
- 1098 H2O + 549 ATP + 549 GTP + 13 Ala-tRNA(Ala) + 17 Arg-tRNA(Arg) + 18 Asn-tRNA(Asn) + 14 Asp-tRNA(Asp) + 3 Cys-tRNA(Cys) + 7 Gln-tRNA(Gln) + 25 Glu-tRNA(Glu) + 15 Gly-tRNA(Gly) + 5 His-tRNA(His) + 17 Ile-tRNA(Ile) + 19 Leu-tRNA(Leu) + 29 Lys-tRNA(Lys) + 9 Met-tRNA(Met) + 14 Phe-tRNA(Phe) + 23 Pro-tRNA(Pro) + 14 Ser-tRNA(Ser) + 11 Thr-tRNA(Thr) + 6 Tyr-tRNA(Tyr) + 15 Val-tRNA(Val) → 1098 H+ + 1098 phosphate + 549 ADP + 549 GDP + 13 tRNA(Ala) + 17 tRNA(Arg) + 18 tRNA(Asn) + 14 tRNA(Asp) + 3 tRNA(Cys) + 7 tRNA(Gln) + 25 tRNA(Glu) + 15 tRNA(Gly) + 5 tRNA(His) + 17 tRNA(Ile) + 19 tRNA(Leu) + 29 tRNA(Lys) + 9 tRNA(Met) + 14 tRNA(Phe) + 23 tRNA(Pro) + 14 tRNA(Ser) + 11 tRNA(Thr) + 6 tRNA(Tyr) + 15 tRNA(Val) + YML105C_peptide in the cytoplasm. r_YML105C_peptide_translation, no gene assigned.
- 2146 H2O + 1073 ATP + 1073 GTP + 29 Ala-tRNA(Ala) + 27 Arg-tRNA(Arg) + 26 Asn-tRNA(Asn) + 42 Asp-tRNA(Asp) + 3 Cys-tRNA(Cys) + 21 Gln-tRNA(Gln) + 36 Glu-tRNA(Glu) + 34 Gly-tRNA(Gly) + 14 His-tRNA(His) + 33 Ile-tRNA(Ile) + 51 Leu-tRNA(Leu) + 31 Lys-tRNA(Lys) + 14 Met-tRNA(Met) + 25 Phe-tRNA(Phe) + 23 Pro-tRNA(Pro) + 43 Ser-tRNA(Ser) + 22 Thr-tRNA(Thr) + 7 Trp-tRNA(Trp) + 26 Tyr-tRNA(Tyr) + 29 Val-tRNA(Val) → 2146 H+ + 2146 phosphate + 1073 ADP + 1073 GDP + 29 tRNA(Ala) + 27 tRNA(Arg) + 26 tRNA(Asn) + 42 tRNA(Asp) + 3 tRNA(Cys) + 21 tRNA(Gln) + 36 tRNA(Glu) + 34 tRNA(Gly) + 14 tRNA(His) + 33 tRNA(Ile) + 51 tRNA(Leu) + 31 tRNA(Lys) + 14 tRNA(Met) + 25 tRNA(Phe) + 23 tRNA(Pro) + 43 tRNA(Ser) + 22 tRNA(Thr) + 7 tRNA(Trp) + 26 tRNA(Tyr) + 29 tRNA(Val) + YML115C_peptide in the cytoplasm. r_YML115C_peptide_translation, no gene assigned.
- 666 H2O + 333 ATP + 333 GTP + 7 Ala-tRNA(Ala) + 5 Arg-tRNA(Arg) + 9 Asn-tRNA(Asn) + 9 Asp-tRNA(Asp) + 3 Cys-tRNA(Cys) + 6 Gln-tRNA(Gln) + 12 Glu-tRNA(Glu) + 8 Gly-tRNA(Gly) + 2 His-tRNA(His) + 14 Ile-tRNA(Ile) + 18 Leu-tRNA(Leu) + 11 Lys-tRNA(Lys) + 5 Met-tRNA(Met) + 6 Phe-tRNA(Phe) + 18 Pro-tRNA(Pro) + 15 Ser-tRNA(Ser) + 4 Thr-tRNA(Thr) + 3 Trp-tRNA(Trp) + 4 Tyr-tRNA(Tyr) + 7 Val-tRNA(Val) → 666 H+ + 666 phosphate + 333 ADP + 333 GDP + 7 tRNA(Ala) + 5 tRNA(Arg) + 9 tRNA(Asn) + 9 tRNA(Asp) + 3 tRNA(Cys) + 6 tRNA(Gln) + 12 tRNA(Glu) + 8 tRNA(Gly) + 2 tRNA(His) + 14 tRNA(Ile) + 18 tRNA(Leu) + 11 tRNA(Lys) + 5 tRNA(Met) + 6 tRNA(Phe) + 18 tRNA(Pro) + 15 tRNA(Ser) + 4 tRNA(Thr) + 3 tRNA(Trp) + 4 tRNA(Tyr) + 7 tRNA(Val) + YMR022W_peptide in the cytoplasm. r_YMR022W_peptide_translation, no gene assigned.
- 1150 H2O + 575 ATP + 575 GTP + 24 Ala-tRNA(Ala) + 8 Arg-tRNA(Arg) + 13 Asn-tRNA(Asn) + 10 Asp-tRNA(Asp) + 2 Cys-tRNA(Cys) + 7 Gln-tRNA(Gln) + 16 Glu-tRNA(Glu) + 13 Gly-tRNA(Gly) + 5 His-tRNA(His) + 29 Ile-tRNA(Ile) + 31 Leu-tRNA(Leu) + 17 Lys-tRNA(Lys) + 5 Met-tRNA(Met) + 22 Phe-tRNA(Phe) + 15 Pro-tRNA(Pro) + 21 Ser-tRNA(Ser) + 20 Thr-tRNA(Thr) + Trp-tRNA(Trp) + 7 Tyr-tRNA(Tyr) + 21 Val-tRNA(Val) → 1150 H+ + 1150 phosphate + 575 ADP + 575 GDP + 24 tRNA(Ala) + 8 tRNA(Arg) + 13 tRNA(Asn) + 10 tRNA(Asp) + 2 tRNA(Cys) + 7 tRNA(Gln) + 16 tRNA(Glu) + 13 tRNA(Gly) + 5 tRNA(His) + 29 tRNA(Ile) + 31 tRNA(Leu) + 17 tRNA(Lys) + 5 tRNA(Met) + 22 tRNA(Phe) + 15 tRNA(Pro) + 21 tRNA(Ser) + 20 tRNA(Thr) + tRNA(Trp) + 7 tRNA(Tyr) + 21 tRNA(Val) + YMR149W_peptide in the cytoplasm. r_YMR149W_peptide_translation, no gene assigned.
- 818 H2O + 409 ATP + 409 GTP + 13 Ala-tRNA(Ala) + 14 Arg-tRNA(Arg) + 16 Asn-tRNA(Asn) + 11 Asp-tRNA(Asp) + Cys-tRNA(Cys) + 11 Gln-tRNA(Gln) + 15 Glu-tRNA(Glu) + 14 Gly-tRNA(Gly) + 5 His-tRNA(His) + 6 Ile-tRNA(Ile) + 23 Leu-tRNA(Leu) + 10 Lys-tRNA(Lys) + 6 Met-tRNA(Met) + 10 Phe-tRNA(Phe) + 10 Pro-tRNA(Pro) + 13 Ser-tRNA(Ser) + 11 Thr-tRNA(Thr) + Trp-tRNA(Trp) + 2 Tyr-tRNA(Tyr) + 12 Val-tRNA(Val) → 818 H+ + 818 phosphate + 409 ADP + 409 GDP + 13 tRNA(Ala) + 14 tRNA(Arg) + 16 tRNA(Asn) + 11 tRNA(Asp) + tRNA(Cys) + 11 tRNA(Gln) + 15 tRNA(Glu) + 14 tRNA(Gly) + 5 tRNA(His) + 6 tRNA(Ile) + 23 tRNA(Leu) + 10 tRNA(Lys) + 6 tRNA(Met) + 10 tRNA(Phe) + 10 tRNA(Pro) + 13 tRNA(Ser) + 11 tRNA(Thr) + tRNA(Trp) + 2 tRNA(Tyr) + 12 tRNA(Val) + YMR264W_peptide in the cytoplasm. r_YMR264W_peptide_translation, no gene assigned.
- 1498 H2O + 749 ATP + 749 GTP + 50 Ala-tRNA(Ala) + 13 Arg-tRNA(Arg) + 36 Asn-tRNA(Asn) + 20 Asp-tRNA(Asp) + 27 Gln-tRNA(Gln) + 13 Glu-tRNA(Glu) + 33 Gly-tRNA(Gly) + 5 His-tRNA(His) + 10 Ile-tRNA(Ile) + 27 Leu-tRNA(Leu) + 8 Lys-tRNA(Lys) + 23 Met-tRNA(Met) + 15 Phe-tRNA(Phe) + 27 Pro-tRNA(Pro) + 32 Ser-tRNA(Ser) + 18 Thr-tRNA(Thr) + Trp-tRNA(Trp) + 5 Tyr-tRNA(Tyr) + 11 Val-tRNA(Val) → 1498 H+ + 1498 phosphate + 749 ADP + 749 GDP + 50 tRNA(Ala) + 13 tRNA(Arg) + 36 tRNA(Asn) + 20 tRNA(Asp) + 27 tRNA(Gln) + 13 tRNA(Glu) + 33 tRNA(Gly) + 5 tRNA(His) + 10 tRNA(Ile) + 27 tRNA(Leu) + 8 tRNA(Lys) + 23 tRNA(Met) + 15 tRNA(Phe) + 27 tRNA(Pro) + 32 tRNA(Ser) + 18 tRNA(Thr) + tRNA(Trp) + 5 tRNA(Tyr) + 11 tRNA(Val) + YMR276W_peptide in the cytoplasm. r_YMR276W_peptide_translation, no gene assigned.
- 1642 H2O + 821 ATP + 821 GTP + 30 Ala-tRNA(Ala) + 19 Arg-tRNA(Arg) + 10 Asn-tRNA(Asn) + 28 Asp-tRNA(Asp) + 11 Cys-tRNA(Cys) + 14 Gln-tRNA(Gln) + 37 Glu-tRNA(Glu) + 50 Gly-tRNA(Gly) + 7 His-tRNA(His) + 28 Ile-tRNA(Ile) + 20 Leu-tRNA(Leu) + 41 Lys-tRNA(Lys) + 7 Met-tRNA(Met) + 19 Phe-tRNA(Phe) + 23 Pro-tRNA(Pro) + 16 Ser-tRNA(Ser) + 13 Thr-tRNA(Thr) + Trp-tRNA(Trp) + 11 Tyr-tRNA(Tyr) + 25 Val-tRNA(Val) → 1642 H+ + 1642 phosphate + 821 ADP + 821 GDP + 30 tRNA(Ala) + 19 tRNA(Arg) + 10 tRNA(Asn) + 28 tRNA(Asp) + 11 tRNA(Cys) + 14 tRNA(Gln) + 37 tRNA(Glu) + 50 tRNA(Gly) + 7 tRNA(His) + 28 tRNA(Ile) + 20 tRNA(Leu) + 41 tRNA(Lys) + 7 tRNA(Met) + 19 tRNA(Phe) + 23 tRNA(Pro) + 16 tRNA(Ser) + 13 tRNA(Thr) + tRNA(Trp) + 11 tRNA(Tyr) + 25 tRNA(Val) + YNL064C_peptide in the cytoplasm. r_YNL064C_peptide_translation, no gene assigned.
- 3746 H2O + 1873 ATP + 1873 GTP + 63 Ala-tRNA(Ala) + 35 Arg-tRNA(Arg) + 58 Asn-tRNA(Asn) + 59 Asp-tRNA(Asp) + 11 Cys-tRNA(Cys) + 35 Gln-tRNA(Gln) + 69 Glu-tRNA(Glu) + 25 Gly-tRNA(Gly) + 14 His-tRNA(His) + 68 Ile-tRNA(Ile) + 111 Leu-tRNA(Leu) + 59 Lys-tRNA(Lys) + 13 Met-tRNA(Met) + 49 Phe-tRNA(Phe) + 34 Pro-tRNA(Pro) + 97 Ser-tRNA(Ser) + 53 Thr-tRNA(Thr) + 2 Trp-tRNA(Trp) + 23 Tyr-tRNA(Tyr) + 58 Val-tRNA(Val) → 3746 H+ + 3746 phosphate + 1873 ADP + 1873 GDP + 63 tRNA(Ala) + 35 tRNA(Arg) + 58 tRNA(Asn) + 59 tRNA(Asp) + 11 tRNA(Cys) + 35 tRNA(Gln) + 69 tRNA(Glu) + 25 tRNA(Gly) + 14 tRNA(His) + 68 tRNA(Ile) + 111 tRNA(Leu) + 59 tRNA(Lys) + 13 tRNA(Met) + 49 tRNA(Phe) + 34 tRNA(Pro) + 97 tRNA(Ser) + 53 tRNA(Thr) + 2 tRNA(Trp) + 23 tRNA(Tyr) + 58 tRNA(Val) + YNL287W_peptide in the cytoplasm. r_YNL287W_peptide_translation, no gene assigned.
- 2494 H2O + 1247 ATP + 1247 GTP + 30 Ala-tRNA(Ala) + 33 Arg-tRNA(Arg) + 30 Asn-tRNA(Asn) + 39 Asp-tRNA(Asp) + 10 Cys-tRNA(Cys) + 40 Gln-tRNA(Gln) + 64 Glu-tRNA(Glu) + 11 Gly-tRNA(Gly) + 12 His-tRNA(His) + 37 Ile-tRNA(Ile) + 52 Leu-tRNA(Leu) + 47 Lys-tRNA(Lys) + 12 Met-tRNA(Met) + 12 Phe-tRNA(Phe) + 48 Pro-tRNA(Pro) + 68 Ser-tRNA(Ser) + 27 Thr-tRNA(Thr) + 2 Trp-tRNA(Trp) + 19 Tyr-tRNA(Tyr) + 30 Val-tRNA(Val) → 2494 H+ + 2494 phosphate + 1247 ADP + 1247 GDP + 30 tRNA(Ala) + 33 tRNA(Arg) + 30 tRNA(Asn) + 39 tRNA(Asp) + 10 tRNA(Cys) + 40 tRNA(Gln) + 64 tRNA(Glu) + 11 tRNA(Gly) + 12 tRNA(His) + 37 tRNA(Ile) + 52 tRNA(Leu) + 47 tRNA(Lys) + 12 tRNA(Met) + 12 tRNA(Phe) + 48 tRNA(Pro) + 68 tRNA(Ser) + 27 tRNA(Thr) + 2 tRNA(Trp) + 19 tRNA(Tyr) + 30 tRNA(Val) + YNR006W_peptide in the cytoplasm. r_YNR006W_peptide_translation, no gene assigned.
- 1890 H2O + 945 ATP + 945 GTP + 31 Ala-tRNA(Ala) + 10 Arg-tRNA(Arg) + 30 Asn-tRNA(Asn) + 33 Asp-tRNA(Asp) + 3 Cys-tRNA(Cys) + 8 Gln-tRNA(Gln) + 22 Glu-tRNA(Glu) + 28 Gly-tRNA(Gly) + 11 His-tRNA(His) + 39 Ile-tRNA(Ile) + 37 Leu-tRNA(Leu) + 41 Lys-tRNA(Lys) + 8 Met-tRNA(Met) + 23 Phe-tRNA(Phe) + 10 Pro-tRNA(Pro) + 46 Ser-tRNA(Ser) + 42 Thr-tRNA(Thr) + Trp-tRNA(Trp) + 14 Tyr-tRNA(Tyr) + 35 Val-tRNA(Val) → 1890 H+ + 1890 phosphate + 945 ADP + 945 GDP + 31 tRNA(Ala) + 10 tRNA(Arg) + 30 tRNA(Asn) + 33 tRNA(Asp) + 3 tRNA(Cys) + 8 tRNA(Gln) + 22 tRNA(Glu) + 28 tRNA(Gly) + 11 tRNA(His) + 39 tRNA(Ile) + 37 tRNA(Leu) + 41 tRNA(Lys) + 8 tRNA(Met) + 23 tRNA(Phe) + 10 tRNA(Pro) + 46 tRNA(Ser) + 42 tRNA(Thr) + tRNA(Trp) + 14 tRNA(Tyr) + 35 tRNA(Val) + YNR026C_peptide in the cytoplasm. r_YNR026C_peptide_translation, no gene assigned.
- 2210 H2O + 1105 ATP + 1105 GTP + 14 Ala-tRNA(Ala) + 21 Arg-tRNA(Arg) + 33 Asn-tRNA(Asn) + 36 Asp-tRNA(Asp) + 9 Cys-tRNA(Cys) + 27 Gln-tRNA(Gln) + 27 Glu-tRNA(Glu) + 17 Gly-tRNA(Gly) + 14 His-tRNA(His) + 41 Ile-tRNA(Ile) + 71 Leu-tRNA(Leu) + 27 Lys-tRNA(Lys) + 15 Met-tRNA(Met) + 33 Phe-tRNA(Phe) + 19 Pro-tRNA(Pro) + 41 Ser-tRNA(Ser) + 52 Thr-tRNA(Thr) + 9 Trp-tRNA(Trp) + 13 Tyr-tRNA(Tyr) + 33 Val-tRNA(Val) → 2210 H+ + 2210 phosphate + 1105 ADP + 1105 GDP + 14 tRNA(Ala) + 21 tRNA(Arg) + 33 tRNA(Asn) + 36 tRNA(Asp) + 9 tRNA(Cys) + 27 tRNA(Gln) + 27 tRNA(Glu) + 17 tRNA(Gly) + 14 tRNA(His) + 41 tRNA(Ile) + 71 tRNA(Leu) + 27 tRNA(Lys) + 15 tRNA(Met) + 33 tRNA(Phe) + 19 tRNA(Pro) + 41 tRNA(Ser) + 52 tRNA(Thr) + 9 tRNA(Trp) + 13 tRNA(Tyr) + 33 tRNA(Val) + YOL013C_peptide in the cytoplasm. r_YOL013C_peptide_translation, no gene assigned.
- 1690 H2O + 845 ATP + 845 GTP + 17 Ala-tRNA(Ala) + 20 Arg-tRNA(Arg) + 37 Asn-tRNA(Asn) + 30 Asp-tRNA(Asp) + 4 Cys-tRNA(Cys) + 14 Gln-tRNA(Gln) + 32 Glu-tRNA(Glu) + 14 Gly-tRNA(Gly) + 11 His-tRNA(His) + 38 Ile-tRNA(Ile) + 49 Leu-tRNA(Leu) + 28 Lys-tRNA(Lys) + 10 Met-tRNA(Met) + 18 Phe-tRNA(Phe) + 16 Pro-tRNA(Pro) + 41 Ser-tRNA(Ser) + 15 Thr-tRNA(Thr) + 4 Trp-tRNA(Trp) + 9 Tyr-tRNA(Tyr) + 15 Val-tRNA(Val) → 1690 H+ + 1690 phosphate + 845 ADP + 845 GDP + 17 tRNA(Ala) + 20 tRNA(Arg) + 37 tRNA(Asn) + 30 tRNA(Asp) + 4 tRNA(Cys) + 14 tRNA(Gln) + 32 tRNA(Glu) + 14 tRNA(Gly) + 11 tRNA(His) + 38 tRNA(Ile) + 49 tRNA(Leu) + 28 tRNA(Lys) + 10 tRNA(Met) + 18 tRNA(Phe) + 16 tRNA(Pro) + 41 tRNA(Ser) + 15 tRNA(Thr) + 4 tRNA(Trp) + 9 tRNA(Tyr) + 15 tRNA(Val) + YOL031C_peptide in the cytoplasm. r_YOL031C_peptide_translation, no gene assigned.
- 854 H2O + 427 ATP + 427 GTP + 15 Ala-tRNA(Ala) + 3 Arg-tRNA(Arg) + 10 Asn-tRNA(Asn) + 10 Asp-tRNA(Asp) + 12 Gln-tRNA(Gln) + 14 Glu-tRNA(Glu) + 5 Gly-tRNA(Gly) + 7 His-tRNA(His) + 11 Ile-tRNA(Ile) + 26 Leu-tRNA(Leu) + 26 Lys-tRNA(Lys) + 4 Met-tRNA(Met) + 6 Phe-tRNA(Phe) + 17 Pro-tRNA(Pro) + 17 Ser-tRNA(Ser) + 15 Thr-tRNA(Thr) + 2 Trp-tRNA(Trp) + 3 Tyr-tRNA(Tyr) + 10 Val-tRNA(Val) → 854 H+ + 854 phosphate + 427 ADP + 427 GDP + 15 tRNA(Ala) + 3 tRNA(Arg) + 10 tRNA(Asn) + 10 tRNA(Asp) + 12 tRNA(Gln) + 14 tRNA(Glu) + 5 tRNA(Gly) + 7 tRNA(His) + 11 tRNA(Ile) + 26 tRNA(Leu) + 26 tRNA(Lys) + 4 tRNA(Met) + 6 tRNA(Phe) + 17 tRNA(Pro) + 17 tRNA(Ser) + 15 tRNA(Thr) + 2 tRNA(Trp) + 3 tRNA(Tyr) + 10 tRNA(Val) + YOL111C_peptide in the cytoplasm. r_YOL111C_peptide_translation, no gene assigned.
- 1390 H2O + 695 ATP + 695 GTP + 45 Ala-tRNA(Ala) + 9 Arg-tRNA(Arg) + 24 Asn-tRNA(Asn) + 24 Asp-tRNA(Asp) + Cys-tRNA(Cys) + 16 Gln-tRNA(Gln) + 31 Glu-tRNA(Glu) + 28 Gly-tRNA(Gly) + 2 His-tRNA(His) + 17 Ile-tRNA(Ile) + 25 Leu-tRNA(Leu) + 28 Lys-tRNA(Lys) + 16 Met-tRNA(Met) + 8 Phe-tRNA(Phe) + 13 Pro-tRNA(Pro) + 29 Ser-tRNA(Ser) + 8 Thr-tRNA(Thr) + 11 Tyr-tRNA(Tyr) + 12 Val-tRNA(Val) → 1390 H+ + 1390 phosphate + 695 ADP + 695 GDP + 45 tRNA(Ala) + 9 tRNA(Arg) + 24 tRNA(Asn) + 24 tRNA(Asp) + tRNA(Cys) + 16 tRNA(Gln) + 31 tRNA(Glu) + 28 tRNA(Gly) + 2 tRNA(His) + 17 tRNA(Ile) + 25 tRNA(Leu) + 28 tRNA(Lys) + 16 tRNA(Met) + 8 tRNA(Phe) + 13 tRNA(Pro) + 29 tRNA(Ser) + 8 tRNA(Thr) + 11 tRNA(Tyr) + 12 tRNA(Val) + YOR007C_peptide in the cytoplasm. r_YOR007C_peptide_translation, no gene assigned.
- 1158 H2O + 579 ATP + 579 GTP + 18 Ala-tRNA(Ala) + 18 Arg-tRNA(Arg) + 16 Asn-tRNA(Asn) + 16 Asp-tRNA(Asp) + 23 Gln-tRNA(Gln) + 31 Glu-tRNA(Glu) + 12 Gly-tRNA(Gly) + 24 Ile-tRNA(Ile) + 24 Leu-tRNA(Leu) + 18 Lys-tRNA(Lys) + 8 Met-tRNA(Met) + 14 Phe-tRNA(Phe) + 3 Pro-tRNA(Pro) + 23 Ser-tRNA(Ser) + 13 Thr-tRNA(Thr) + 2 Trp-tRNA(Trp) + 5 Tyr-tRNA(Tyr) + 21 Val-tRNA(Val) → 1158 H+ + 1158 phosphate + 579 ADP + 579 GDP + 18 tRNA(Ala) + 18 tRNA(Arg) + 16 tRNA(Asn) + 16 tRNA(Asp) + 23 tRNA(Gln) + 31 tRNA(Glu) + 12 tRNA(Gly) + 24 tRNA(Ile) + 24 tRNA(Leu) + 18 tRNA(Lys) + 8 tRNA(Met) + 14 tRNA(Phe) + 3 tRNA(Pro) + 23 tRNA(Ser) + 13 tRNA(Thr) + 2 tRNA(Trp) + 5 tRNA(Tyr) + 21 tRNA(Val) + YOR036W_peptide in the cytoplasm. r_YOR036W_peptide_translation, no gene assigned.
- 2706 H2O + 1353 ATP + 1353 GTP + 39 Ala-tRNA(Ala) + 32 Arg-tRNA(Arg) + 44 Asn-tRNA(Asn) + 46 Asp-tRNA(Asp) + 2 Cys-tRNA(Cys) + 27 Gln-tRNA(Gln) + 70 Glu-tRNA(Glu) + 29 Gly-tRNA(Gly) + 9 His-tRNA(His) + 36 Ile-tRNA(Ile) + 60 Leu-tRNA(Leu) + 59 Lys-tRNA(Lys) + 12 Met-tRNA(Met) + 32 Phe-tRNA(Phe) + 25 Pro-tRNA(Pro) + 70 Ser-tRNA(Ser) + 35 Thr-tRNA(Thr) + 6 Trp-tRNA(Trp) + 12 Tyr-tRNA(Tyr) + 31 Val-tRNA(Val) → 2706 H+ + 2706 phosphate + 1353 ADP + 1353 GDP + 39 tRNA(Ala) + 32 tRNA(Arg) + 44 tRNA(Asn) + 46 tRNA(Asp) + 2 tRNA(Cys) + 27 tRNA(Gln) + 70 tRNA(Glu) + 29 tRNA(Gly) + 9 tRNA(His) + 36 tRNA(Ile) + 60 tRNA(Leu) + 59 tRNA(Lys) + 12 tRNA(Met) + 32 tRNA(Phe) + 25 tRNA(Pro) + 70 tRNA(Ser) + 35 tRNA(Thr) + 6 tRNA(Trp) + 12 tRNA(Tyr) + 31 tRNA(Val) + YOR069W_peptide in the cytoplasm. r_YOR069W_peptide_translation, no gene assigned.
- 1406 H2O + 703 ATP + 703 GTP + 26 Ala-tRNA(Ala) + 7 Arg-tRNA(Arg) + 14 Asn-tRNA(Asn) + 12 Asp-tRNA(Asp) + 5 Cys-tRNA(Cys) + 13 Gln-tRNA(Gln) + 12 Glu-tRNA(Glu) + 8 Gly-tRNA(Gly) + 7 His-tRNA(His) + 35 Ile-tRNA(Ile) + 37 Leu-tRNA(Leu) + 21 Lys-tRNA(Lys) + 10 Met-tRNA(Met) + 33 Phe-tRNA(Phe) + 21 Pro-tRNA(Pro) + 34 Ser-tRNA(Ser) + 23 Thr-tRNA(Thr) + 4 Trp-tRNA(Trp) + 9 Tyr-tRNA(Tyr) + 20 Val-tRNA(Val) → 1406 H+ + 1406 phosphate + 703 ADP + 703 GDP + 26 tRNA(Ala) + 7 tRNA(Arg) + 14 tRNA(Asn) + 12 tRNA(Asp) + 5 tRNA(Cys) + 13 tRNA(Gln) + 12 tRNA(Glu) + 8 tRNA(Gly) + 7 tRNA(His) + 35 tRNA(Ile) + 37 tRNA(Leu) + 21 tRNA(Lys) + 10 tRNA(Met) + 33 tRNA(Phe) + 21 tRNA(Pro) + 34 tRNA(Ser) + 23 tRNA(Thr) + 4 tRNA(Trp) + 9 tRNA(Tyr) + 20 tRNA(Val) + YOR085W_peptide in the cytoplasm. r_YOR085W_peptide_translation, no gene assigned.
- 526 H2O + 263 ATP + 263 GTP + 11 Ala-tRNA(Ala) + 4 Arg-tRNA(Arg) + 6 Asn-tRNA(Asn) + 3 Asp-tRNA(Asp) + 5 Cys-tRNA(Cys) + 5 Gln-tRNA(Gln) + 3 Glu-tRNA(Glu) + 4 Gly-tRNA(Gly) + 2 His-tRNA(His) + 12 Ile-tRNA(Ile) + 16 Leu-tRNA(Leu) + 9 Lys-tRNA(Lys) + 3 Met-tRNA(Met) + 17 Phe-tRNA(Phe) + 5 Pro-tRNA(Pro) + 8 Ser-tRNA(Ser) + 8 Thr-tRNA(Thr) + 2 Tyr-tRNA(Tyr) + 8 Val-tRNA(Val) → 526 H+ + 526 phosphate + 263 ADP + 263 GDP + 11 tRNA(Ala) + 4 tRNA(Arg) + 6 tRNA(Asn) + 3 tRNA(Asp) + 5 tRNA(Cys) + 5 tRNA(Gln) + 3 tRNA(Glu) + 4 tRNA(Gly) + 2 tRNA(His) + 12 tRNA(Ile) + 16 tRNA(Leu) + 9 tRNA(Lys) + 3 tRNA(Met) + 17 tRNA(Phe) + 5 tRNA(Pro) + 8 tRNA(Ser) + 8 tRNA(Thr) + 2 tRNA(Tyr) + 8 tRNA(Val) + YOR103C_peptide in the cytoplasm. r_YOR103C_peptide_translation, no gene assigned.
- 1138 H2O + 569 ATP + 569 GTP + 9 Ala-tRNA(Ala) + 13 Arg-tRNA(Arg) + 16 Asn-tRNA(Asn) + 11 Asp-tRNA(Asp) + 4 Cys-tRNA(Cys) + 35 Gln-tRNA(Gln) + 26 Glu-tRNA(Glu) + 10 Gly-tRNA(Gly) + 10 His-tRNA(His) + 23 Ile-tRNA(Ile) + 25 Leu-tRNA(Leu) + 22 Lys-tRNA(Lys) + 4 Met-tRNA(Met) + 8 Phe-tRNA(Phe) + 8 Pro-tRNA(Pro) + 26 Ser-tRNA(Ser) + 16 Thr-tRNA(Thr) + 4 Tyr-tRNA(Tyr) + 14 Val-tRNA(Val) → 1138 H+ + 1138 phosphate + 569 ADP + 569 GDP + 9 tRNA(Ala) + 13 tRNA(Arg) + 16 tRNA(Asn) + 11 tRNA(Asp) + 4 tRNA(Cys) + 35 tRNA(Gln) + 26 tRNA(Glu) + 10 tRNA(Gly) + 10 tRNA(His) + 23 tRNA(Ile) + 25 tRNA(Leu) + 22 tRNA(Lys) + 4 tRNA(Met) + 8 tRNA(Phe) + 8 tRNA(Pro) + 26 tRNA(Ser) + 16 tRNA(Thr) + 4 tRNA(Tyr) + 14 tRNA(Val) + YOR106W_peptide in the cytoplasm. r_YOR106W_peptide_translation, no gene assigned.
- 1078 H2O + 539 ATP + 539 GTP + 7 Ala-tRNA(Ala) + 12 Arg-tRNA(Arg) + 17 Asn-tRNA(Asn) + 12 Asp-tRNA(Asp) + 2 Cys-tRNA(Cys) + 17 Gln-tRNA(Gln) + 22 Glu-tRNA(Glu) + 13 Gly-tRNA(Gly) + 8 His-tRNA(His) + 24 Ile-tRNA(Ile) + 27 Leu-tRNA(Leu) + 17 Lys-tRNA(Lys) + 10 Met-tRNA(Met) + 12 Phe-tRNA(Phe) + 13 Pro-tRNA(Pro) + 24 Ser-tRNA(Ser) + 9 Thr-tRNA(Thr) + Trp-tRNA(Trp) + 7 Tyr-tRNA(Tyr) + 15 Val-tRNA(Val) → 1078 H+ + 1078 phosphate + 539 ADP + 539 GDP + 7 tRNA(Ala) + 12 tRNA(Arg) + 17 tRNA(Asn) + 12 tRNA(Asp) + 2 tRNA(Cys) + 17 tRNA(Gln) + 22 tRNA(Glu) + 13 tRNA(Gly) + 8 tRNA(His) + 24 tRNA(Ile) + 27 tRNA(Leu) + 17 tRNA(Lys) + 10 tRNA(Met) + 12 tRNA(Phe) + 13 tRNA(Pro) + 24 tRNA(Ser) + 9 tRNA(Thr) + tRNA(Trp) + 7 tRNA(Tyr) + 15 tRNA(Val) + YOR115C_peptide in the cytoplasm. r_YOR115C_peptide_translation, no gene assigned.
- 1254 H2O + 627 ATP + 627 GTP + 18 Ala-tRNA(Ala) + 9 Arg-tRNA(Arg) + 15 Asn-tRNA(Asn) + 22 Asp-tRNA(Asp) + 2 Cys-tRNA(Cys) + 12 Gln-tRNA(Gln) + 24 Glu-tRNA(Glu) + 15 Gly-tRNA(Gly) + 7 His-tRNA(His) + 20 Ile-tRNA(Ile) + 36 Leu-tRNA(Leu) + 24 Lys-tRNA(Lys) + 7 Met-tRNA(Met) + 24 Phe-tRNA(Phe) + 6 Pro-tRNA(Pro) + 23 Ser-tRNA(Ser) + 11 Thr-tRNA(Thr) + 3 Trp-tRNA(Trp) + 19 Tyr-tRNA(Tyr) + 16 Val-tRNA(Val) → 1254 H+ + 1254 phosphate + 627 ADP + 627 GDP + 18 tRNA(Ala) + 9 tRNA(Arg) + 15 tRNA(Asn) + 22 tRNA(Asp) + 2 tRNA(Cys) + 12 tRNA(Gln) + 24 tRNA(Glu) + 15 tRNA(Gly) + 7 tRNA(His) + 20 tRNA(Ile) + 36 tRNA(Leu) + 24 tRNA(Lys) + 7 tRNA(Met) + 24 tRNA(Phe) + 6 tRNA(Pro) + 23 tRNA(Ser) + 11 tRNA(Thr) + 3 tRNA(Trp) + 19 tRNA(Tyr) + 16 tRNA(Val) + YOR164C_peptide in the cytoplasm. r_YOR164C_peptide_translation, no gene assigned.
- 2658 H2O + 1329 ATP + 1329 GTP + 34 Ala-tRNA(Ala) + 23 Arg-tRNA(Arg) + 31 Asn-tRNA(Asn) + 55 Asp-tRNA(Asp) + 7 Cys-tRNA(Cys) + 24 Gln-tRNA(Gln) + 44 Glu-tRNA(Glu) + 28 Gly-tRNA(Gly) + 13 His-tRNA(His) + 51 Ile-tRNA(Ile) + 63 Leu-tRNA(Leu) + 52 Lys-tRNA(Lys) + 10 Met-tRNA(Met) + 35 Phe-tRNA(Phe) + 36 Pro-tRNA(Pro) + 49 Ser-tRNA(Ser) + 43 Thr-tRNA(Thr) + 8 Trp-tRNA(Trp) + 21 Tyr-tRNA(Tyr) + 37 Val-tRNA(Val) → 2658 H+ + 2658 phosphate + 1329 ADP + 1329 GDP + 34 tRNA(Ala) + 23 tRNA(Arg) + 31 tRNA(Asn) + 55 tRNA(Asp) + 7 tRNA(Cys) + 24 tRNA(Gln) + 44 tRNA(Glu) + 28 tRNA(Gly) + 13 tRNA(His) + 51 tRNA(Ile) + 63 tRNA(Leu) + 52 tRNA(Lys) + 10 tRNA(Met) + 35 tRNA(Phe) + 36 tRNA(Pro) + 49 tRNA(Ser) + 43 tRNA(Thr) + 8 tRNA(Trp) + 21 tRNA(Tyr) + 37 tRNA(Val) + YOR254C_peptide in the cytoplasm. r_YOR254C_peptide_translation, no gene assigned.
- 762 H2O + 381 ATP + 381 GTP + 10 Ala-tRNA(Ala) + 6 Arg-tRNA(Arg) + 8 Asn-tRNA(Asn) + 13 Asp-tRNA(Asp) + 15 Gln-tRNA(Gln) + 15 Glu-tRNA(Glu) + 10 Gly-tRNA(Gly) + 4 His-tRNA(His) + 15 Ile-tRNA(Ile) + 24 Leu-tRNA(Leu) + 14 Lys-tRNA(Lys) + 5 Met-tRNA(Met) + 7 Phe-tRNA(Phe) + 5 Pro-tRNA(Pro) + 13 Ser-tRNA(Ser) + 7 Thr-tRNA(Thr) + Trp-tRNA(Trp) + 9 Tyr-tRNA(Tyr) + 9 Val-tRNA(Val) → 762 H+ + 762 phosphate + 381 ADP + 381 GDP + 10 tRNA(Ala) + 6 tRNA(Arg) + 8 tRNA(Asn) + 13 tRNA(Asp) + 15 tRNA(Gln) + 15 tRNA(Glu) + 10 tRNA(Gly) + 4 tRNA(His) + 15 tRNA(Ile) + 24 tRNA(Leu) + 14 tRNA(Lys) + 5 tRNA(Met) + 7 tRNA(Phe) + 5 tRNA(Pro) + 13 tRNA(Ser) + 7 tRNA(Thr) + tRNA(Trp) + 9 tRNA(Tyr) + 9 tRNA(Val) + YPL010W_peptide in the cytoplasm. r_YPL010W_peptide_translation, no gene assigned.
- 1586 H2O + 793 ATP + 793 GTP + 27 Ala-tRNA(Ala) + 16 Arg-tRNA(Arg) + 21 Asn-tRNA(Asn) + 21 Asp-tRNA(Asp) + Cys-tRNA(Cys) + 18 Gln-tRNA(Gln) + 29 Glu-tRNA(Glu) + 19 Gly-tRNA(Gly) + 16 His-tRNA(His) + 29 Ile-tRNA(Ile) + 40 Leu-tRNA(Leu) + 29 Lys-tRNA(Lys) + 12 Met-tRNA(Met) + 21 Phe-tRNA(Phe) + 18 Pro-tRNA(Pro) + 19 Ser-tRNA(Ser) + 19 Thr-tRNA(Thr) + 7 Trp-tRNA(Trp) + 19 Tyr-tRNA(Tyr) + 15 Val-tRNA(Val) → 1586 H+ + 1586 phosphate + 793 ADP + 793 GDP + 27 tRNA(Ala) + 16 tRNA(Arg) + 21 tRNA(Asn) + 21 tRNA(Asp) + tRNA(Cys) + 18 tRNA(Gln) + 29 tRNA(Glu) + 19 tRNA(Gly) + 16 tRNA(His) + 29 tRNA(Ile) + 40 tRNA(Leu) + 29 tRNA(Lys) + 12 tRNA(Met) + 21 tRNA(Phe) + 18 tRNA(Pro) + 19 tRNA(Ser) + 19 tRNA(Thr) + 7 tRNA(Trp) + 19 tRNA(Tyr) + 15 tRNA(Val) + YPL050C_peptide in the cytoplasm. r_YPL050C_peptide_translation, no gene assigned.
- 8786 H2O + 4393 ATP + 4393 GTP + 141 Ala-tRNA(Ala) + 58 Arg-tRNA(Arg) + 168 Asn-tRNA(Asn) + 135 Asp-tRNA(Asp) + 3 Cys-tRNA(Cys) + 113 Gln-tRNA(Gln) + 158 Glu-tRNA(Glu) + 95 Gly-tRNA(Gly) + 48 His-tRNA(His) + 116 Ile-tRNA(Ile) + 155 Leu-tRNA(Leu) + 162 Lys-tRNA(Lys) + 35 Met-tRNA(Met) + 59 Phe-tRNA(Phe) + 175 Pro-tRNA(Pro) + 249 Ser-tRNA(Ser) + 141 Thr-tRNA(Thr) + 16 Trp-tRNA(Trp) + 54 Tyr-tRNA(Tyr) + 115 Val-tRNA(Val) → 8786 H+ + 8786 phosphate + 4393 ADP + 4393 GDP + 141 tRNA(Ala) + 58 tRNA(Arg) + 168 tRNA(Asn) + 135 tRNA(Asp) + 3 tRNA(Cys) + 113 tRNA(Gln) + 158 tRNA(Glu) + 95 tRNA(Gly) + 48 tRNA(His) + 116 tRNA(Ile) + 155 tRNA(Leu) + 162 tRNA(Lys) + 35 tRNA(Met) + 59 tRNA(Phe) + 175 tRNA(Pro) + 249 tRNA(Ser) + 141 tRNA(Thr) + 16 tRNA(Trp) + 54 tRNA(Tyr) + 115 tRNA(Val) + YPL085W_peptide in the cytoplasm. r_YPL085W_peptide_translation, no gene assigned.
- 1102 H2O + 551 ATP + 551 GTP + 21 Ala-tRNA(Ala) + 14 Arg-tRNA(Arg) + 12 Asn-tRNA(Asn) + 8 Asp-tRNA(Asp) + 3 Cys-tRNA(Cys) + 12 Gln-tRNA(Gln) + 16 Glu-tRNA(Glu) + 17 Gly-tRNA(Gly) + 5 His-tRNA(His) + 19 Ile-tRNA(Ile) + 26 Leu-tRNA(Leu) + 29 Lys-tRNA(Lys) + 6 Met-tRNA(Met) + 15 Phe-tRNA(Phe) + 12 Pro-tRNA(Pro) + 19 Ser-tRNA(Ser) + 6 Thr-tRNA(Thr) + 3 Trp-tRNA(Trp) + 15 Tyr-tRNA(Tyr) + 17 Val-tRNA(Val) → 1102 H+ + 1102 phosphate + 551 ADP + 551 GDP + 21 tRNA(Ala) + 14 tRNA(Arg) + 12 tRNA(Asn) + 8 tRNA(Asp) + 3 tRNA(Cys) + 12 tRNA(Gln) + 16 tRNA(Glu) + 17 tRNA(Gly) + 5 tRNA(His) + 19 tRNA(Ile) + 26 tRNA(Leu) + 29 tRNA(Lys) + 6 tRNA(Met) + 15 tRNA(Phe) + 12 tRNA(Pro) + 19 tRNA(Ser) + 6 tRNA(Thr) + 3 tRNA(Trp) + 15 tRNA(Tyr) + 17 tRNA(Val) + YPL094C_peptide in the cytoplasm. r_YPL094C_peptide_translation, no gene assigned.
- 1458 H2O + 729 ATP + 729 GTP + 12 Ala-tRNA(Ala) + 19 Arg-tRNA(Arg) + 26 Asn-tRNA(Asn) + 25 Asp-tRNA(Asp) + 14 Cys-tRNA(Cys) + 18 Gln-tRNA(Gln) + 28 Glu-tRNA(Glu) + 21 Gly-tRNA(Gly) + 7 His-tRNA(His) + 21 Ile-tRNA(Ile) + 29 Leu-tRNA(Leu) + 31 Lys-tRNA(Lys) + 5 Met-tRNA(Met) + 19 Phe-tRNA(Phe) + 9 Pro-tRNA(Pro) + 24 Ser-tRNA(Ser) + 13 Thr-tRNA(Thr) + 8 Trp-tRNA(Trp) + 17 Tyr-tRNA(Tyr) + 18 Val-tRNA(Val) → 1458 H+ + 1458 phosphate + 729 ADP + 729 GDP + 12 tRNA(Ala) + 19 tRNA(Arg) + 26 tRNA(Asn) + 25 tRNA(Asp) + 14 tRNA(Cys) + 18 tRNA(Gln) + 28 tRNA(Glu) + 21 tRNA(Gly) + 7 tRNA(His) + 21 tRNA(Ile) + 29 tRNA(Leu) + 31 tRNA(Lys) + 5 tRNA(Met) + 19 tRNA(Phe) + 9 tRNA(Pro) + 24 tRNA(Ser) + 13 tRNA(Thr) + 8 tRNA(Trp) + 17 tRNA(Tyr) + 18 tRNA(Val) + YPL096W_peptide in the cytoplasm. r_YPL096W_peptide_translation, no gene assigned.
- 3734 H2O + 1867 ATP + 1867 GTP + 40 Ala-tRNA(Ala) + 38 Arg-tRNA(Arg) + 59 Asn-tRNA(Asn) + 70 Asp-tRNA(Asp) + 12 Cys-tRNA(Cys) + 31 Gln-tRNA(Gln) + 87 Glu-tRNA(Glu) + 25 Gly-tRNA(Gly) + 7 His-tRNA(His) + 71 Ile-tRNA(Ile) + 109 Leu-tRNA(Leu) + 85 Lys-tRNA(Lys) + 23 Met-tRNA(Met) + 43 Phe-tRNA(Phe) + 30 Pro-tRNA(Pro) + 82 Ser-tRNA(Ser) + 38 Thr-tRNA(Thr) + 5 Trp-tRNA(Trp) + 23 Tyr-tRNA(Tyr) + 55 Val-tRNA(Val) → 3734 H+ + 3734 phosphate + 1867 ADP + 1867 GDP + 40 tRNA(Ala) + 38 tRNA(Arg) + 59 tRNA(Asn) + 70 tRNA(Asp) + 12 tRNA(Cys) + 31 tRNA(Gln) + 87 tRNA(Glu) + 25 tRNA(Gly) + 7 tRNA(His) + 71 tRNA(Ile) + 109 tRNA(Leu) + 85 tRNA(Lys) + 23 tRNA(Met) + 43 tRNA(Phe) + 30 tRNA(Pro) + 82 tRNA(Ser) + 38 tRNA(Thr) + 5 tRNA(Trp) + 23 tRNA(Tyr) + 55 tRNA(Val) + YPL195W_peptide in the cytoplasm. r_YPL195W_peptide_translation, no gene assigned.
- 2566 H2O + 1283 ATP + 1283 GTP + 29 Ala-tRNA(Ala) + 27 Arg-tRNA(Arg) + 40 Asn-tRNA(Asn) + 37 Asp-tRNA(Asp) + 7 Cys-tRNA(Cys) + 38 Gln-tRNA(Gln) + 39 Glu-tRNA(Glu) + 27 Gly-tRNA(Gly) + 11 His-tRNA(His) + 39 Ile-tRNA(Ile) + 84 Leu-tRNA(Leu) + 76 Lys-tRNA(Lys) + 9 Met-tRNA(Met) + 26 Phe-tRNA(Phe) + 14 Pro-tRNA(Pro) + 50 Ser-tRNA(Ser) + 29 Thr-tRNA(Thr) + 5 Trp-tRNA(Trp) + 20 Tyr-tRNA(Tyr) + 34 Val-tRNA(Val) → 2566 H+ + 2566 phosphate + 1283 ADP + 1283 GDP + 29 tRNA(Ala) + 27 tRNA(Arg) + 40 tRNA(Asn) + 37 tRNA(Asp) + 7 tRNA(Cys) + 38 tRNA(Gln) + 39 tRNA(Glu) + 27 tRNA(Gly) + 11 tRNA(His) + 39 tRNA(Ile) + 84 tRNA(Leu) + 76 tRNA(Lys) + 9 tRNA(Met) + 26 tRNA(Phe) + 14 tRNA(Pro) + 50 tRNA(Ser) + 29 tRNA(Thr) + 5 tRNA(Trp) + 20 tRNA(Tyr) + 34 tRNA(Val) + YPL210C_peptide in the cytoplasm. r_YPL210C_peptide_translation, no gene assigned.
- 766 H2O + 383 ATP + 383 GTP + 16 Ala-tRNA(Ala) + 10 Arg-tRNA(Arg) + 10 Asn-tRNA(Asn) + 12 Asp-tRNA(Asp) + Cys-tRNA(Cys) + 6 Gln-tRNA(Gln) + 12 Glu-tRNA(Glu) + 15 Gly-tRNA(Gly) + 4 His-tRNA(His) + 10 Ile-tRNA(Ile) + 26 Leu-tRNA(Leu) + 8 Lys-tRNA(Lys) + 5 Met-tRNA(Met) + 12 Phe-tRNA(Phe) + 7 Pro-tRNA(Pro) + 7 Ser-tRNA(Ser) + 9 Thr-tRNA(Thr) + 6 Trp-tRNA(Trp) + 3 Tyr-tRNA(Tyr) + 12 Val-tRNA(Val) → 766 H+ + 766 phosphate + 383 ADP + 383 GDP + 16 tRNA(Ala) + 10 tRNA(Arg) + 10 tRNA(Asn) + 12 tRNA(Asp) + tRNA(Cys) + 6 tRNA(Gln) + 12 tRNA(Glu) + 15 tRNA(Gly) + 4 tRNA(His) + 10 tRNA(Ile) + 26 tRNA(Leu) + 8 tRNA(Lys) + 5 tRNA(Met) + 12 tRNA(Phe) + 7 tRNA(Pro) + 7 tRNA(Ser) + 9 tRNA(Thr) + 6 tRNA(Trp) + 3 tRNA(Tyr) + 12 tRNA(Val) + YPL218W_peptide in the cytoplasm. r_YPL218W_peptide_translation, no gene assigned.
- 2402 H2O + 1201 ATP + 1201 GTP + 33 Ala-tRNA(Ala) + 26 Arg-tRNA(Arg) + 41 Asn-tRNA(Asn) + 34 Asp-tRNA(Asp) + 4 Cys-tRNA(Cys) + 28 Gln-tRNA(Gln) + 45 Glu-tRNA(Glu) + 20 Gly-tRNA(Gly) + 11 His-tRNA(His) + 38 Ile-tRNA(Ile) + 83 Leu-tRNA(Leu) + 61 Lys-tRNA(Lys) + 8 Met-tRNA(Met) + 19 Phe-tRNA(Phe) + 15 Pro-tRNA(Pro) + 43 Ser-tRNA(Ser) + 35 Thr-tRNA(Thr) + 4 Trp-tRNA(Trp) + 26 Tyr-tRNA(Tyr) + 26 Val-tRNA(Val) → 2402 H+ + 2402 phosphate + 1201 ADP + 1201 GDP + 33 tRNA(Ala) + 26 tRNA(Arg) + 41 tRNA(Asn) + 34 tRNA(Asp) + 4 tRNA(Cys) + 28 tRNA(Gln) + 45 tRNA(Glu) + 20 tRNA(Gly) + 11 tRNA(His) + 38 tRNA(Ile) + 83 tRNA(Leu) + 61 tRNA(Lys) + 8 tRNA(Met) + 19 tRNA(Phe) + 15 tRNA(Pro) + 43 tRNA(Ser) + 35 tRNA(Thr) + 4 tRNA(Trp) + 26 tRNA(Tyr) + 26 tRNA(Val) + YPL243W_peptide in the cytoplasm. r_YPL243W_peptide_translation, no gene assigned.
- 1906 H2O + 953 ATP + 953 GTP + 22 Ala-tRNA(Ala) + 17 Arg-tRNA(Arg) + 28 Asn-tRNA(Asn) + 29 Asp-tRNA(Asp) + 5 Cys-tRNA(Cys) + 15 Gln-tRNA(Gln) + 27 Glu-tRNA(Glu) + 18 Gly-tRNA(Gly) + 9 His-tRNA(His) + 43 Ile-tRNA(Ile) + 43 Leu-tRNA(Leu) + 45 Lys-tRNA(Lys) + 10 Met-tRNA(Met) + 17 Phe-tRNA(Phe) + 26 Pro-tRNA(Pro) + 42 Ser-tRNA(Ser) + 30 Thr-tRNA(Thr) + 4 Trp-tRNA(Trp) + 19 Tyr-tRNA(Tyr) + 27 Val-tRNA(Val) → 1906 H+ + 1906 phosphate + 953 ADP + 953 GDP + 22 tRNA(Ala) + 17 tRNA(Arg) + 28 tRNA(Asn) + 29 tRNA(Asp) + 5 tRNA(Cys) + 15 tRNA(Gln) + 27 tRNA(Glu) + 18 tRNA(Gly) + 9 tRNA(His) + 43 tRNA(Ile) + 43 tRNA(Leu) + 45 tRNA(Lys) + 10 tRNA(Met) + 17 tRNA(Phe) + 26 tRNA(Pro) + 42 tRNA(Ser) + 30 tRNA(Thr) + 4 tRNA(Trp) + 19 tRNA(Tyr) + 27 tRNA(Val) + YPL259C_peptide in the cytoplasm. r_YPL259C_peptide_translation, no gene assigned.
- 3334 H2O + 1667 ATP + 1667 GTP + 42 Ala-tRNA(Ala) + 24 Arg-tRNA(Arg) + 58 Asn-tRNA(Asn) + 64 Asp-tRNA(Asp) + 9 Cys-tRNA(Cys) + 29 Gln-tRNA(Gln) + 50 Glu-tRNA(Glu) + 33 Gly-tRNA(Gly) + 15 His-tRNA(His) + 76 Ile-tRNA(Ile) + 124 Leu-tRNA(Leu) + 67 Lys-tRNA(Lys) + 9 Met-tRNA(Met) + 32 Phe-tRNA(Phe) + 18 Pro-tRNA(Pro) + 75 Ser-tRNA(Ser) + 44 Thr-tRNA(Thr) + 3 Trp-tRNA(Trp) + 24 Tyr-tRNA(Tyr) + 37 Val-tRNA(Val) → 3334 H+ + 3334 phosphate + 1667 ADP + 1667 GDP + 42 tRNA(Ala) + 24 tRNA(Arg) + 58 tRNA(Asn) + 64 tRNA(Asp) + 9 tRNA(Cys) + 29 tRNA(Gln) + 50 tRNA(Glu) + 33 tRNA(Gly) + 15 tRNA(His) + 76 tRNA(Ile) + 124 tRNA(Leu) + 67 tRNA(Lys) + 9 tRNA(Met) + 32 tRNA(Phe) + 18 tRNA(Pro) + 75 tRNA(Ser) + 44 tRNA(Thr) + 3 tRNA(Trp) + 24 tRNA(Tyr) + 37 tRNA(Val) + YPR029C_peptide in the cytoplasm. r_YPR029C_peptide_translation, no gene assigned.
- 790 H2O + 395 ATP + 395 GTP + 17 Ala-tRNA(Ala) + 8 Arg-tRNA(Arg) + 4 Asn-tRNA(Asn) + 11 Asp-tRNA(Asp) + 6 Cys-tRNA(Cys) + 5 Gln-tRNA(Gln) + 17 Glu-tRNA(Glu) + 13 Gly-tRNA(Gly) + 7 His-tRNA(His) + 15 Ile-tRNA(Ile) + 15 Leu-tRNA(Leu) + 20 Lys-tRNA(Lys) + 6 Met-tRNA(Met) + 6 Phe-tRNA(Phe) + 7 Pro-tRNA(Pro) + 12 Ser-tRNA(Ser) + 8 Thr-tRNA(Thr) + 3 Trp-tRNA(Trp) + 8 Tyr-tRNA(Tyr) + 9 Val-tRNA(Val) → 790 H+ + 790 phosphate + 395 ADP + 395 GDP + 17 tRNA(Ala) + 8 tRNA(Arg) + 4 tRNA(Asn) + 11 tRNA(Asp) + 6 tRNA(Cys) + 5 tRNA(Gln) + 17 tRNA(Glu) + 13 tRNA(Gly) + 7 tRNA(His) + 15 tRNA(Ile) + 15 tRNA(Leu) + 20 tRNA(Lys) + 6 tRNA(Met) + 6 tRNA(Phe) + 7 tRNA(Pro) + 12 tRNA(Ser) + 8 tRNA(Thr) + 3 tRNA(Trp) + 8 tRNA(Tyr) + 9 tRNA(Val) + YPR037C_peptide in the cytoplasm. r_YPR037C_peptide_translation, no gene assigned.
- 4266 H2O + 2133 ATP + 2133 GTP + 42 Ala-tRNA(Ala) + 34 Arg-tRNA(Arg) + 105 Asn-tRNA(Asn) + 51 Asp-tRNA(Asp) + 7 Cys-tRNA(Cys) + 48 Gln-tRNA(Gln) + 77 Glu-tRNA(Glu) + 35 Gly-tRNA(Gly) + 24 His-tRNA(His) + 94 Ile-tRNA(Ile) + 134 Leu-tRNA(Leu) + 85 Lys-tRNA(Lys) + 24 Met-tRNA(Met) + 54 Phe-tRNA(Phe) + 33 Pro-tRNA(Pro) + 95 Ser-tRNA(Ser) + 52 Thr-tRNA(Thr) + 8 Trp-tRNA(Trp) + 27 Tyr-tRNA(Tyr) + 37 Val-tRNA(Val) → 4266 H+ + 4266 phosphate + 2133 ADP + 2133 GDP + 42 tRNA(Ala) + 34 tRNA(Arg) + 105 tRNA(Asn) + 51 tRNA(Asp) + 7 tRNA(Cys) + 48 tRNA(Gln) + 77 tRNA(Glu) + 35 tRNA(Gly) + 24 tRNA(His) + 94 tRNA(Ile) + 134 tRNA(Leu) + 85 tRNA(Lys) + 24 tRNA(Met) + 54 tRNA(Phe) + 33 tRNA(Pro) + 95 tRNA(Ser) + 52 tRNA(Thr) + 8 tRNA(Trp) + 27 tRNA(Tyr) + 37 tRNA(Val) + YPR055W_peptide in the cytoplasm. r_YPR055W_peptide_translation, no gene assigned.
- 2170 H2O + 1085 ATP + 1085 GTP + 37 Ala-tRNA(Ala) + 16 Arg-tRNA(Arg) + 28 Asn-tRNA(Asn) + 22 Asp-tRNA(Asp) + 4 Cys-tRNA(Cys) + 40 Gln-tRNA(Gln) + 35 Glu-tRNA(Glu) + 47 Gly-tRNA(Gly) + 5 His-tRNA(His) + 35 Ile-tRNA(Ile) + 32 Leu-tRNA(Leu) + 46 Lys-tRNA(Lys) + 50 Met-tRNA(Met) + 23 Phe-tRNA(Phe) + 23 Pro-tRNA(Pro) + 33 Ser-tRNA(Ser) + 33 Thr-tRNA(Thr) + 5 Tyr-tRNA(Tyr) + 28 Val-tRNA(Val) → 2170 H+ + 2170 phosphate + 1085 ADP + 1085 GDP + 37 tRNA(Ala) + 16 tRNA(Arg) + 28 tRNA(Asn) + 22 tRNA(Asp) + 4 tRNA(Cys) + 40 tRNA(Gln) + 35 tRNA(Glu) + 47 tRNA(Gly) + 5 tRNA(His) + 35 tRNA(Ile) + 32 tRNA(Leu) + 46 tRNA(Lys) + 50 tRNA(Met) + 23 tRNA(Phe) + 23 tRNA(Pro) + 33 tRNA(Ser) + 33 tRNA(Thr) + 5 tRNA(Tyr) + 28 tRNA(Val) + YPR088C_peptide in the cytoplasm. r_YPR088C_peptide_translation, no gene assigned.
- 1754 H2O + 877 ATP + 877 GTP + 36 Ala-tRNA(Ala) + 19 Arg-tRNA(Arg) + 18 Asn-tRNA(Asn) + 30 Asp-tRNA(Asp) + 2 Cys-tRNA(Cys) + 13 Gln-tRNA(Gln) + 40 Glu-tRNA(Glu) + 34 Gly-tRNA(Gly) + 3 His-tRNA(His) + 23 Ile-tRNA(Ile) + 41 Leu-tRNA(Leu) + 39 Lys-tRNA(Lys) + 10 Met-tRNA(Met) + 14 Phe-tRNA(Phe) + 18 Pro-tRNA(Pro) + 32 Ser-tRNA(Ser) + 29 Thr-tRNA(Thr) + 4 Trp-tRNA(Trp) + 12 Tyr-tRNA(Tyr) + 21 Val-tRNA(Val) → 1754 H+ + 1754 phosphate + 877 ADP + 877 GDP + 36 tRNA(Ala) + 19 tRNA(Arg) + 18 tRNA(Asn) + 30 tRNA(Asp) + 2 tRNA(Cys) + 13 tRNA(Gln) + 40 tRNA(Glu) + 34 tRNA(Gly) + 3 tRNA(His) + 23 tRNA(Ile) + 41 tRNA(Leu) + 39 tRNA(Lys) + 10 tRNA(Met) + 14 tRNA(Phe) + 18 tRNA(Pro) + 32 tRNA(Ser) + 29 tRNA(Thr) + 4 tRNA(Trp) + 12 tRNA(Tyr) + 21 tRNA(Val) + YPR173C_peptide in the cytoplasm. r_YPR173C_peptide_translation, no gene assigned.
- 3078 H2O + 1539 ATP + 1539 GTP + 62 Ala-tRNA(Ala) + 30 Arg-tRNA(Arg) + 46 Asn-tRNA(Asn) + 46 Asp-tRNA(Asp) + 11 Cys-tRNA(Cys) + 37 Gln-tRNA(Gln) + 35 Glu-tRNA(Glu) + 38 Gly-tRNA(Gly) + 18 His-tRNA(His) + 44 Ile-tRNA(Ile) + 79 Leu-tRNA(Leu) + 31 Lys-tRNA(Lys) + 17 Met-tRNA(Met) + 39 Phe-tRNA(Phe) + 48 Pro-tRNA(Pro) + 62 Ser-tRNA(Ser) + 52 Thr-tRNA(Thr) + 6 Trp-tRNA(Trp) + 28 Tyr-tRNA(Tyr) + 40 Val-tRNA(Val) → 3078 H+ + 3078 phosphate + 1539 ADP + 1539 GDP + 62 tRNA(Ala) + 30 tRNA(Arg) + 46 tRNA(Asn) + 46 tRNA(Asp) + 11 tRNA(Cys) + 37 tRNA(Gln) + 35 tRNA(Glu) + 38 tRNA(Gly) + 18 tRNA(His) + 44 tRNA(Ile) + 79 tRNA(Leu) + 31 tRNA(Lys) + 17 tRNA(Met) + 39 tRNA(Phe) + 48 tRNA(Pro) + 62 tRNA(Ser) + 52 tRNA(Thr) + 6 tRNA(Trp) + 28 tRNA(Tyr) + 40 tRNA(Val) + YPR181C_peptide in the cytoplasm. r_YPR181C_peptide_translation, no gene assigned.
- YBL004W_peptide → YBL004W_folding in the cytoplasm. YBL004W folding into c, no gene assigned.
- YBL004W_folding → YBL004W_misfolding in the cytoplasm. YBL004W Misfolding, no gene assigned.
- YBL004W_misfolding → YBL004W_subunit in the cytoplasm. YBL004W Misfolding, no gene assigned.
- 3240 H2O + 3240 ATP + YBL004W_subunit → 3240 H+ + 3240 phosphate + 173 L-glutamate + 53 L-methionine + 115 L-alanine + 84 L-glutamine + 3240 ADP + 139 L-aspartate + 71 L-glycine + 121 L-arginine + 138 L-asparagine + 232 L-serine + 19 L-cysteine + 55 L-histidine + 189 L-isoleucine + 70 L-proline + 137 L-threonine + 22 L-tryptophan + 92 L-tyrosine + 331 L-leucine + 179 L-lysine + 132 L-phenylalanine + 142 L-valine in the cytoplasm. r_YBL004W_subunit_degradation, no gene assigned.
- YBL027W_peptide → YBL027W_folding in the cytoplasm. YBL027W folding into c, no gene assigned.
- YBL027W_folding → YBL027W_misfolding in the cytoplasm. YBL027W Misfolding, no gene assigned.
- YBL027W_misfolding → YBL027W_subunit in the cytoplasm. YBL027W Misfolding, no gene assigned.
- 245 H2O + 245 ATP + YBL027W_subunit → 245 H+ + 245 phosphate + 12 L-glutamate + 2 L-methionine + 26 L-alanine + 7 L-glutamine + 245 ADP + 7 L-aspartate + 9 L-glycine + 28 L-arginine + 8 L-asparagine + 9 L-serine + 7 L-histidine + 7 L-isoleucine + 2 L-proline + 6 L-threonine + 2 L-tryptophan + 4 L-tyrosine + 16 L-leucine + 23 L-lysine + L-phenylalanine + 14 L-valine in the cytoplasm. r_YBL027W_subunit_degradation, no gene assigned.
- YBL041W_peptide → YBL041W_folding in the cytoplasm. YBL041W folding into c, no gene assigned.
- YBL041W_folding → YBL041W_misfolding in the cytoplasm. YBL041W Misfolding, no gene assigned.
- YBL041W_misfolding → YBL041W_subunit in the cytoplasm. YBL041W Misfolding, no gene assigned.
- 313 H2O + 313 ATP + YBL041W_subunit → 313 H+ + 313 phosphate + 15 L-glutamate + 4 L-methionine + 19 L-alanine + 6 L-glutamine + 313 ADP + 18 L-aspartate + 21 L-glycine + 11 L-arginine + 15 L-asparagine + 16 L-serine + 2 L-cysteine + 6 L-histidine + 16 L-isoleucine + 8 L-proline + 10 L-threonine + L-tryptophan + 13 L-tyrosine + 15 L-leucine + 17 L-lysine + 13 L-phenylalanine + 16 L-valine in the cytoplasm. r_YBL041W_subunit_degradation, no gene assigned.
- YBL072C_peptide → YBL072C_folding in the cytoplasm. YBL072C folding into c, no gene assigned.
- YBL072C_folding → YBL072C_misfolding in the cytoplasm. YBL072C Misfolding, no gene assigned.
- YBL072C_misfolding → YBL072C_subunit in the cytoplasm. YBL072C Misfolding, no gene assigned.
- 260 H2O + 260 ATP + YBL072C_subunit → 260 H+ + 260 phosphate + 14 L-glutamate + 2 L-methionine + 23 L-alanine + 7 L-glutamine + 260 ADP + 3 L-aspartate + 16 L-glycine + 22 L-arginine + 8 L-asparagine + 17 L-serine + 2 L-cysteine + 4 L-histidine + 11 L-isoleucine + 4 L-proline + 12 L-threonine + 3 L-tryptophan + 6 L-tyrosine + 10 L-leucine + 22 L-lysine + 7 L-phenylalanine + 8 L-valine in the cytoplasm. r_YBL072C_subunit_degradation, no gene assigned.
- YBL087C_peptide → YBL087C_folding in the cytoplasm. YBL087C folding into c, no gene assigned.
- YBL087C_folding → YBL087C_misfolding in the cytoplasm. YBL087C Misfolding, no gene assigned.
- YBL087C_misfolding → YBL087C_subunit in the cytoplasm. YBL087C Misfolding, no gene assigned.
- 178 H2O + 178 ATP + YBL087C_subunit → 178 H+ + 178 phosphate + 4 L-glutamate + 7 L-methionine + 15 L-alanine + 2 L-glutamine + 178 ADP + 5 L-aspartate + 17 L-glycine + 10 L-arginine + 8 L-asparagine + 10 L-serine + 2 L-cysteine + 7 L-isoleucine + 7 L-proline + 3 L-threonine + 2 L-tryptophan + 2 L-tyrosine + 9 L-leucine + 11 L-lysine + 3 L-phenylalanine + 14 L-valine in the cytoplasm. r_YBL087C_subunit_degradation, no gene assigned.
- YBL092W_peptide → YBL092W_folding in the cytoplasm. YBL092W folding into c, no gene assigned.
- YBL092W_folding → YBL092W_misfolding in the cytoplasm. YBL092W Misfolding, no gene assigned.
- YBL092W_misfolding → YBL092W_subunit in the cytoplasm. YBL092W Misfolding, no gene assigned.